39777.9 (emmamglass/PATHGENN): D-Glutamine and D-glutamate metabolism
Organism: Veillonella atypica
3 reactions and 3 genes.
The model file names no subsystems; reactions are grouped by the subsystem or pathway that their identifiers have in BiGG, VMH, KEGG or MetaCyc, so a group may be only a fragment of its pathway.
Identifiers like vat:B7L28_05490 are KEGG genes, often of other species, which seem to stand in for this genome's matching genes.

reaction | equation | compartment | EC | gene rule | PMID
UDP-N-acetylmuramate:L-alanine ligase (ADP-forming) | L-Alanine + UDP-MurNAc + ATP => ADP + Phosphate + H+ + UDP-N-acetylmuramoyl-L-alanine | cytosol | 6.3.2.8 | vat:B7L28_05490 | -
UDP-N-acetylmuramoyl-L-alanine:D-glutamate ligase(ADP-forming) | UDP-N-acetylmuramoyl-L-alanine + D-Glutamate + ATP => UDP-N-acetylmuramoyl-L-alanyl-D-glutamate + ADP + Phosphate + H+ | cytosol | 6.3.2.9 | vat:B7L28_05500 | -
Glutamate Racemase | L-Glutamate <=> D-Glutamate | cytosol | 5.1.1.3 | vat:B7L28_02275 | -

Genes: vat:B7L28_05500, vat:B7L28_05490, vat:B7L28_02275